Nucleotide Salvage Pathway in an organism or community that the file does not name
Subsystem of 459_or_mb1_mdr_rdr_dp_mb2_lib_bz_fix (JorgeAEP/JorgeEspejel_MasterThesis), a genome-scale metabolic model of an organism or community that the file does not name. It holds 113 reactions and 114 genes.
The model file names no subsystems; reactions are grouped by the subsystem or pathway that their identifiers have in BiGG, VMH, KEGG or MetaCyc, so a group may be only a fragment of its pathway.

- 2',3'-Cyclic UMP + H2O -> 3 UMP + H+ in the periplasm. 2',3'-cyclic-nucleotide phosphodiesterase (UMP) (periplasm) (EC 3.1.4.16), encoded by FOINLA_04343.
- 3 UMP + H2O -> Phosphate + Uridine in the periplasm. 3'-nucleotidase (UMP) (periplasm) (EC 3.1.3.6), encoded by FOINLA_04343.
- 2',3'-Cyclic CMP + H2O -> 3 CMP + H+ in the periplasm. 2',3'-cyclic-nucleotide phosphodiesterase (CMP) (periplasm) (EC 3.1.4.16), encoded by FOINLA_04343.
- 3 CMP + H2O -> Cytidine + Phosphate in the periplasm. 3'-nucleotidase (CMP) (periplasm) (EC 3.1.3.6), encoded by FOINLA_04343.
- 2',3'-Cyclic AMP + H2O -> 3 AMP + H+ in the periplasm. 2',3'-cyclic-nucleotide phosphodiesterase (AMP) (periplasm) (EC 3.1.4.16), encoded by FOINLA_04343.
- 3 AMP + H2O -> Adenosine + Phosphate in the periplasm. 3'-nucleotidase (AMP) (periplasm) (EC 3.1.3.6), encoded by FOINLA_04343.
- 2',3'-Cyclic GMP + H2O -> Guanosine 3 phosphate + H+ in the periplasm. 2',3'-cyclic-nucleotide phosphodiesterase (GMP) (periplasm) (EC 3.1.4.16), encoded by FOINLA_04343.
- Guanosine 3 phosphate + H2O -> Guanosine + Phosphate in the periplasm. 3'-nucleotidase (GMP) (periplasm) (EC 3.1.3.6), encoded by FOINLA_04343.
- AMP + ATP <-> 2 ADP in the cytosol. Adenylate kinase (EC 2.7.4.3), encoded by FOINLA_04057.
- AMP + GTP <-> ADP + GDP in the cytosol. Adentylate kinase (GTP) (EC 2.7.4.10, 2.7.4.4), encoded by FOINLA_04057.
- ATP -> CAMP + Diphosphate in the cytosol. Adenylate cyclase (EC 4.6.1.1), encoded by FOINLA_00311 or FOINLA_00561 or FOINLA_00712 or FOINLA_01124 or FOINLA_01153 or FOINLA_01448 or FOINLA_02232 or FOINLA_03313 or FOINLA_04717 or FOINLA_04931 or FOINLA_05501.
- CAMP + H2O -> AMP + H+ in the cytosol. 3',5'-cyclic-nucleotide phosphodiesterase (EC 3.1.4.17, 3.1.4.53), encoded by FOINLA_03056 or FOINLA_03383.
- ADPribose + H2O -> AMP + 2 H+ + Alpha-D-Ribose 5-phosphate in the cytosol. ADPribose diphosphatase (EC 3.6.1.13), encoded by FOINLA_01822 or FOINLA_03618 or FOINLA_04941 or FOINLA_05341.
- AMP + H2O -> Adenine + Alpha-D-Ribose 5-phosphate in the cytosol. AMP nucleosidase (EC 3.2.2.4), encoded by FOINLA_03710.
- Adenine + H2O + H+ -> Hypoxanthine + Ammonium in the cytosol. Adenine deaminase (EC 3.5.4.2), encoded by FOINLA_02655 or FOINLA_05380 or FOINLA_06114 or FOINLA_06373.
- H2O + Hypoxanthine + NAD+ -> H+ + NADH + Xanthine in the cytosol. Hypoxanthine dehydrogenase (EC 1.17.1.4), encoded by FOINLA_00439 or FOINLA_01390 or FOINLA_01392 or FOINLA_04466 or (FOINLA_00439 and FOINLA_01391) or (FOINLA_05395 and FOINLA_06396) or (FOINLA_06395 and FOINLA_06396).
- Phosphate + Xanthosine <-> Alpha-D-Ribose 1-phosphate + Xanthine in the cytosol. Purine-nucleoside phosphorylase (Xanthosine) (EC 2.4.2.-, 2.4.2.1), encoded by FOINLA_02651.
- Adenosine + Phosphate <-> Adenine + Alpha-D-Ribose 1-phosphate in the cytosol. Purine-nucleoside phosphorylase (Adenosine) (EC 2.4.2.1), encoded by FOINLA_02651 or FOINLA_03450.
- Adenine + 5-Phospho-alpha-D-ribose 1-diphosphate -> AMP + Diphosphate in the cytosol. Adenine phosphoribosyltransferase (EC 2.4.2.7, 2.4.2.8), encoded by FOINLA_05326 or FOINLA_06375.
- Deoxyadenosine + Phosphate <-> 2-Deoxy-D-ribose 1-phosphate + Adenine in the cytosol. Purine-nucleoside phosphorylase (Deoxyadenosine) (EC 2.4.2.1), encoded by FOINLA_02651.
- Deoxyuridine + Phosphate <-> 2-Deoxy-D-ribose 1-phosphate + Uracil in the cytosol. Deoxyuridine phosphorylase (EC 2.4.2.1, 2.4.2.2, 2.4.2.3, 2.4.2.4), encoded by FOINLA_02652.
- Deoxyguanosine + Phosphate <-> 2-Deoxy-D-ribose 1-phosphate + Guanine in the cytosol. Purine-nucleoside phosphorylase (Deoxyguanosine) (EC 2.4.2.1, 2.4.2.4), encoded by FOINLA_02651.
- Phosphate + Thymidine <-> 2-Deoxy-D-ribose 1-phosphate + Thymine in the cytosol. Thymidine phosphorylase (EC 2.4.2.2, 2.4.2.4), encoded by FOINLA_02652.
- Guanine + H2O + H+ -> Ammonium + Xanthine in the cytosol. Guanine deaminase (EC 3.5.4.3), encoded by FOINLA_02945 or FOINLA_04165 or FOINLA_05008 or FOINLA_05400 or FOINLA_06403 or FOINLA_06628.
- H2O + NAD+ + Xanthine -> H+ + NADH + Urate in the cytosol. Xanthine dehydrogenase (EC 1.17.1.4), encoded by FOINLA_00439 or FOINLA_04466 or (FOINLA_00439 and FOINLA_01391) or (FOINLA_05395 and FOINLA_06396) or (FOINLA_06395 and FOINLA_06396).
- 5-Phospho-alpha-D-ribose 1-diphosphate + Xanthine -> Diphosphate + Xanthosine 5'-phosphate in the cytosol. Xanthine phosphoribosyltransferase (EC 2.4.2.22, 2.4.2.8), encoded by FOINLA_01741 or FOINLA_04326.
- H2O + Xanthosine 5'-phosphate -> Phosphate + Xanthosine in the cytosol. 5'-nucleotidase (XMP) (EC 3.1.3.5), encoded by FOINLA_04343.
- H2O + Xanthosine -> D-Ribose + Xanthine in the cytosol. Xanthosine hydrolase (EC 3.2.2.1), encoded by FOINLA_03009 or FOINLA_06372.
- Guanine + 5-Phospho-alpha-D-ribose 1-diphosphate -> GMP + Diphosphate in the cytosol. Guanine phosphoribosyltransferase (EC 2.4.2.22, 2.4.2.7, 2.4.2.8), encoded by FOINLA_01850 or FOINLA_04326 or FOINLA_06375.
- ATP + GMP <-> ADP + GDP in the cytosol. Guanylate kinase (GMP:ATP) (EC 2.7.4.8), encoded by FOINLA_03808.
- GMP + H2O -> Guanosine + Phosphate in the cytosol. 5'-nucleotidase (GMP) (EC 3.1.3.5), encoded by FOINLA_04343.
- Guanosine + Phosphate <-> Guanine + Alpha-D-Ribose 1-phosphate in the cytosol. Purine-nucleoside phosphorylase (Guanosine) (EC 2.4.2.1, 2.4.2.15), encoded by FOINLA_02651.
- Inosine + Phosphate <-> Hypoxanthine + Alpha-D-Ribose 1-phosphate in the cytosol. Purine-nucleoside phosphorylase (Inosine) (EC 2.4.2.1, 2.4.2.15), encoded by FOINLA_02651.
- Hypoxanthine + 5-Phospho-alpha-D-ribose 1-diphosphate -> IMP + Diphosphate in the cytosol. Hypoxanthine phosphoribosyltransferase (Hypoxanthine) (EC 2.4.2.8), encoded by FOINLA_01850 or FOINLA_04326.
- 5,6-dihydrouracil + NAD+ <-> H+ + NADH + Uracil in the cytosol. Dihydrouracil dehydrogenase (NAD) (EC 1.3.1.1), no gene assigned.
- 5-Phospho-alpha-D-ribose 1-diphosphate + Uracil -> Diphosphate + UMP in the cytosol. Uracil phosphoribosyltransferase (EC 2.4.2.9), encoded by FOINLA_02654.
- H2O + UMP -> Phosphate + Uridine in the cytosol. 5'-nucleotidase (UMP) (EC 3.1.3.5), encoded by FOINLA_03030 or FOINLA_04343.
- ATP + UMP <-> ADP + UDP in the cytosol. UMP kinase (EC 2.7.4.14, 2.7.4.22, 2.7.4.4), encoded by FOINLA_02791 or FOINLA_04201.
- 2 ATP + H+ -> P1,P4-Bis(5'-adenosyl) tetraphosphate + Diphosphate in the cytosol. Ap4A synthetase (EC 2.7.7), encoded by FOINLA_02146.
- P1,P4-Bis(5'-adenosyl) tetraphosphate + H2O -> 2 ADP + 2 H+ in the cytosol. Ap4A hydrolase (EC 3.6.1.41), encoded by FOINLA_06511.
- ATP + H2O + H+ -> ITP + Ammonium in the cytosol. ATP amine hydrolysis (spontaneous) (EC 3.5.4.17, 3.5.4.18), spontaneous (no gene).
- AMP + ITP <-> ADP + IDP in the cytosol. Adentylate kinase (ITP), encoded by FOINLA_04057.
- H2O + ITP -> H+ + IDP + Phosphate in the cytosol. Nucleoside-triphosphatase (ITP) (EC 3.6.1.5), encoded by FOINLA_00878.
- H2O + ITP -> H+ + IMP + Diphosphate in the cytosol. Nucleoside triphosphate pyrophosphorylase (itp) (EC 3.6.1.-, 3.6.1.8, 3.6.1.9), encoded by FOINLA_02966 or FOINLA_04164.
- Cytosine + H2O + H+ -> Ammonium + Uracil in the cytosol. Cytosine deaminase (EC 3.5.4.1), encoded by FOINLA_03392 or FOINLA_07036.
- ATP + CMP <-> ADP + CDP in the cytosol. Cytidylate kinase (CMP) (EC 2.7.4.14, 2.7.4.25), encoded by FOINLA_02791.
- CDP + H2O -> CMP + H+ + Phosphate in the cytosol. CDP phosphohydrolase (EC 3.6.1.5, 3.6.1.6), encoded by FOINLA_02383.
- ATP + CDP <-> ADP + CTP in the cytosol. Nucleoside-diphosphate kinase (ATP:CDP) (EC 2.7.4.6), encoded by FOINLA_03826 or FOINLA_04057.
- CTP + H2O -> CDP + H+ + Phosphate in the cytosol. Nucleoside-triphosphatase (CTP) (EC 3.6.1.15, 3.6.1.5), encoded by FOINLA_00878 or FOINLA_02968.
- CDP + Reduced thioredoxin -> DCDP + H2O + Oxidized thioredoxin in the cytosol. Ribonucleoside-diphosphate reductase (CDP) (EC 1.17.4.1), encoded by FOINLA_02405 or FOINLA_02599 or FOINLA_04431 or FOINLA_07183 or FOINLA_07185 or (FOINLA_07184 and FOINLA_07185).
- ATP + DCMP <-> ADP + DCDP in the cytosol. Cytidylate kinase (dCMP) (EC 2.7.4.13, 2.7.4.14, 2.7.4.25), encoded by FOINLA_02791.
- ATP + DCDP <-> ADP + DCTP in the cytosol. Nucleoside-diphosphate kinase (ATP:dCDP) (EC 2.7.4.6), encoded by FOINLA_03826 or FOINLA_04057.
- DCTP + H2O + H+ -> DUTP + Ammonium in the cytosol. DCTP deaminase (EC 3.5.4.13), encoded by FOINLA_01239 or FOINLA_03106.
- DUTP + H2O -> DUMP + H+ + Diphosphate in the cytosol. DUTP diphosphatase (EC 3.6.1.-, 3.6.1.23, 3.6.1.9), encoded by FOINLA_02923.
- DUMP + H2O -> Deoxyuridine + Phosphate in the cytosol. 5'-nucleotidase (dUMP) (EC 3.1.3.5, 3.1.3.89), encoded by FOINLA_04343.
- ATP + Deoxyuridine -> ADP + DUMP + H+ in the cytosol. Deoxyuridine kinase (ATP:Deoxyuridine) (EC 2.7.1.145, 2.7.1.21), encoded by FOINLA_05370.
- DUMP + 5,10-Methylenetetrahydrofolate -> 7,8-Dihydrofolate + DTMP in the cytosol. Thymidylate synthase (EC 2.1.1.45), encoded by FOINLA_05034.
- ATP + DTMP <-> ADP + DTDP in the cytosol. DTMP kinase (EC 2.7.4.12, 2.7.4.13, 2.7.4.9), encoded by FOINLA_04372.
- ATP + DTDP <-> ADP + DTTP in the cytosol. Nucleoside-diphosphate kinase (ATP:dTDP) (EC 2.7.4.6), encoded by FOINLA_03826 or FOINLA_04057.
- DTTP + H2O -> DTMP + H+ + Diphosphate in the cytosol. Nucleoside triphosphate pyrophosphorylase (dttp) (EC 3.6.1.19, 3.6.1.9), encoded by FOINLA_03194 or FOINLA_04164.
- DTMP + H2O -> Phosphate + Thymidine in the cytosol. 5'-nucleotidase (dTMP) (EC 3.1.3.35, 3.1.3.5, 3.1.3.89), encoded by FOINLA_04343.
- ATP + Thymidine -> ADP + DTMP + H+ in the cytosol. Thymidine kinase (ATP:thymidine) (EC 2.7.1.145, 2.7.1.21), encoded by FOINLA_05370.
- ATP + DUMP <-> ADP + DUDP in the cytosol. Uridylate kinase (dUMP) (EC 2.7.4.13, 2.7.4.4, 2.7.4.9), encoded by FOINLA_04201.
- ATP + DUDP <-> ADP + DUTP in the cytosol. Nucleoside-diphosphate kinase (ATP:dUDP) (EC 2.7.4.6), encoded by FOINLA_03826 or FOINLA_04057.
- DCTP + H2O -> DCMP + H+ + Diphosphate in the cytosol. Nucleoside triphosphate pyrophosphorylase (dctp) (EC 3.6.1.12, 3.6.1.65, 3.6.1.9), encoded by FOINLA_01822 or FOINLA_03768 or FOINLA_04164.
- DCMP + H2O -> Deoxycytidine + Phosphate in the cytosol. 5'-nucleotidase (dCMP) (EC 3.1.3.5, 3.1.3.89), encoded by FOINLA_04343.
- Deoxycytidine + H2O + H+ -> Deoxyuridine + Ammonium in the cytosol. Deoxycytidine deaminase (EC 3.5.4.5), encoded by FOINLA_01239 or FOINLA_02650.
- CDP + Glutaredoxin (reduced) -> DCDP + Glutaredoxin (oxidized) + H2O in the cytosol. Ribonucleoside-diphosphate reductase (CDP) (glutaredoxin), encoded by FOINLA_07185 or (FOINLA_01817 and FOINLA_07185) or (FOINLA_04493 and FOINLA_07185) or (FOINLA_07184 and FOINLA_07185) or (FOINLA_04493 and FOINLA_07184 and FOINLA_07185).
- CTP + H2O -> CMP + H+ + Diphosphate in the cytosol. Nucleoside triphosphate pyrophosphorylase (ctp) (EC 3.6.1.65, 3.6.1.8, 3.6.1.9), encoded by FOINLA_01822 or FOINLA_03768 or FOINLA_04164.
- CTP + Reduced thioredoxin -> DCTP + H2O + Oxidized thioredoxin in the cytosol. Ribonucleoside triphosphate reductase  CTP (EC 1.17.4.2), encoded by FOINLA_07183.
- 2 GTP -> 2 Diphosphate + Cyclic diguanosine monophosphate in the cytosol. Diguanylate cyclase, encoded by FOINLA_00082 or FOINLA_01683 or FOINLA_01684 or FOINLA_02024 or FOINLA_02064 or FOINLA_02604 or FOINLA_03550 or FOINLA_03592 or FOINLA_03972 or FOINLA_04344 or FOINLA_04563 or FOINLA_04580 or FOINLA_05056 or FOINLA_05438 or FOINLA_06076 or FOINLA_06171 or FOINLA_06497.
- GTP + H2O + H+ -> Ammonium + XTP in the cytosol. GTP amine hydrolysis (spontaneous), spontaneous (no gene).
- H2O + XTP -> H+ + Diphosphate + Xanthosine 5'-phosphate in the cytosol. Nucleoside triphosphate pyrophosphorylase (xtp) (EC 3.6.1.-, 3.6.1.66), encoded by FOINLA_02966.
- GTP -> 3',5'-Cyclic GMP + Diphosphate in the cytosol. Guanylate cyclase (EC 4.6.1.1, 4.6.1.2), encoded by FOINLA_00311 or FOINLA_01153 or FOINLA_03854 or FOINLA_04289 or FOINLA_04444 or FOINLA_04563 or FOINLA_05438 or FOINLA_05501 or FOINLA_07266.
- 3',5'-Cyclic GMP + H2O -> GMP + H+ in the cytosol. 3',5'-cyclic-nucleotide phosphodiesterase (EC 3.1.4.17, 3.1.4.35), encoded by FOINLA_03056 or FOINLA_03654 or FOINLA_05056 or FOINLA_05438.
- 5-Phosphoguanylyl(3->5)guanosine + H2O -> 2 GMP + H+ in the cytosol. Linear diguanylate phosphodiesterase, no gene assigned.
- GDP + H2O -> GMP + H+ + Phosphate in the cytosol. Nucleoside diphosphatase  GDP (EC 3.6.1.42, 3.6.1.5, 3.6.1.6), encoded by FOINLA_02383.
- H2O + UDP -> H+ + Phosphate + UMP in the cytosol. Nucleoside diphosphatase  UDP (EC 3.1.3.2, 3.6.1.5, 3.6.1.6, 3.6.1.9), encoded by FOINLA_02383.
- ATP + GDP <-> ADP + GTP in the cytosol. Nucleoside-diphosphate kinase (ATP:GDP) (EC 2.7.4.6), encoded by FOINLA_03826 or FOINLA_04057.
- ATP + UDP <-> ADP + UTP in the cytosol. Nucleoside-diphosphate kinase (ATP:UDP) (EC 2.7.4.6), encoded by FOINLA_03826 or FOINLA_04057.
- H2O + UTP -> H+ + Diphosphate + UMP in the cytosol. Nucleoside triphosphate pyrophosphorylase (utp) (EC 3.6.1.8, 3.6.1.9), encoded by FOINLA_03194 or FOINLA_04164.
- Reduced thioredoxin + UTP -> DUTP + H2O + Oxidized thioredoxin in the cytosol. Ribonucleoside triphosphate reductase  UTP (EC 1.17.4.2), encoded by FOINLA_07183.
- ATP + H+ + Nicotinate D-ribonucleotide <-> Deamino-NAD+ + Diphosphate in the cytosol. Nicotinate-nucleotide adenylyltransferase (EC 2.7.7.1, 2.7.7.18), encoded by FOINLA_02378 or FOINLA_05341.
- CMP + H2O -> Cytidine + Phosphate in the cytosol. 5'-nucleotidase (CMP) (EC 3.1.3.5, 3.1.3.91), encoded by FOINLA_03030 or FOINLA_04343.
- Cytidine + H2O + H+ -> Ammonium + Uridine in the cytosol. Cytidine deaminase (EC 3.5.4.5), encoded by FOINLA_02650.
- AMP + H2O -> Adenosine + Phosphate in the cytosol. 5'-nucleotidase (AMP) (EC 3.1.3.5), encoded by FOINLA_04343.
- Adenosine + H2O + H+ -> Inosine + Ammonium in the cytosol. Adenosine deaminase (EC 3.5.4.4), encoded by FOINLA_00430 or FOINLA_02655 or FOINLA_03392.
- H2O + Inosine -> Hypoxanthine + D-Ribose in the cytosol. Inosine hydrolase (EC 3.2.2.1, 3.2.2.2, 3.2.2.8), encoded by FOINLA_03009 or FOINLA_06372.
- Adenosine + ATP -> ADP + AMP + H+ in the cytosol. Adenosine kinase (EC 2.7.1.20, 2.7.1.74), encoded by FOINLA_02689 or FOINLA_04057.
- GTP + H2O -> GDP + H+ + Phosphate in the cytosol. Nucleoside-triphosphatase (GTP) (EC 3.6.1.15, 3.6.1.5, 3.6.5.1, 3.6.5.2, 3.6.5.3, 3.6.5.4, 3.6.5.5, 3.6.5.6), encoded by FOINLA_00438 or FOINLA_00878 or FOINLA_02101 or FOINLA_02766 or FOINLA_04033 or FOINLA_04163 or (FOINLA_00521 and FOINLA_02966 and FOINLA_04019 and FOINLA_04033 and FOINLA_04891).
- GTP + H2O -> GMP + H+ + Diphosphate in the cytosol. Nucleoside triphosphate pyrophosphorylase (gtp) (EC 3.6.1.-, 3.6.1.8, 3.6.1.9), encoded by FOINLA_01822 or FOINLA_03768 or FOINLA_04164.
- ATP + H2O -> AMP + H+ + Diphosphate in the cytosol. Nucleoside triphosphate pyrophosphorylase (atp) (EC 3.6.1.8, 3.6.1.9), encoded by FOINLA_04164.
- ADP + Reduced thioredoxin -> DADP + H2O + Oxidized thioredoxin in the cytosol. Ribonucleoside-diphosphate reductase (ADP) (EC 1.17.4.1), encoded by FOINLA_02405 or FOINLA_02599 or FOINLA_04431 or FOINLA_07183 or FOINLA_07185 or (FOINLA_07184 and FOINLA_07185).
- ATP + DAMP <-> ADP + DADP in the cytosol. Deoxyadenylate kinase (EC 2.7.4.11, 2.7.4.13, 2.7.4.3), encoded by FOINLA_04057.
- ATP + DADP <-> ADP + DATP in the cytosol. Nucleoside-diphosphate kinase (ATP:dADP) (EC 2.7.4.6), encoded by FOINLA_03826 or FOINLA_04057.
- DATP + H2O + H+ -> DITP(4-) + Ammonium in the cytosol. DATP amine hydrolysis (spontaneous), spontaneous (no gene).
- DITP(4-) + H2O -> DIMP C10H12N4O7P + H+ + Diphosphate in the cytosol. Nucleoside triphosphate pyrophosphorylase (ditp) (EC 3.6.1.-, 3.6.1.66), encoded by FOINLA_02966 or FOINLA_04164.
- DIMP C10H12N4O7P + H2O -> Deoxyinosine + Phosphate in the cytosol. 5'-nucleotidase (dIMP), no gene assigned.
- DATP + H2O -> DAMP + H+ + Diphosphate in the cytosol. Nucleoside triphosphate pyrophosphorylase (datp) (EC 3.6.1.19, 3.6.1.9), encoded by FOINLA_04164.
- DAMP + H2O -> Deoxyadenosine + Phosphate in the cytosol. 5'-nucleotidase (dAMP) (EC 3.1.3.5, 3.1.3.89), encoded by FOINLA_04343.
- Deoxyadenosine + H2O + H+ -> Deoxyinosine + Ammonium in the cytosol. Deoxyadenosine deaminase (EC 3.5.4.4), encoded by FOINLA_02655.
- ADP + Glutaredoxin (reduced) -> DADP + Glutaredoxin (oxidized) + H2O in the cytosol. Ribonucleoside-diphosphate reductase (ADP) (glutaredoxin), encoded by FOINLA_07185 or (FOINLA_01817 and FOINLA_07185) or (FOINLA_04493 and FOINLA_07185) or (FOINLA_07184 and FOINLA_07185) or (FOINLA_04493 and FOINLA_07184 and FOINLA_07185).
- GDP + Reduced thioredoxin -> DGDP + H2O + Oxidized thioredoxin in the cytosol. Ribonucleoside-diphosphate reductase (GDP) (EC 1.17.4.1), encoded by FOINLA_02405 or FOINLA_02599 or FOINLA_04431 or FOINLA_07183 or FOINLA_07185 or (FOINLA_07184 and FOINLA_07185).
- ATP + DGMP <-> ADP + DGDP in the cytosol. Deoxyguanylate kinase (dGMP:ATP) (EC 2.7.4.12, 2.7.4.13, 2.7.4.8), encoded by FOINLA_03808.
- ATP + DGDP <-> ADP + DGTP in the cytosol. Nucleoside-diphosphate kinase (ATP:dGDP) (EC 2.7.4.6), encoded by FOINLA_03826 or FOINLA_04057.
- DGTP + H2O -> DGMP + H+ + Diphosphate in the cytosol. Nucleoside triphosphate pyrophosphorylase (dgtp) (EC 3.6.1.-, 3.6.1.19, 3.6.1.9), encoded by FOINLA_01822 or FOINLA_03768 or FOINLA_04164.
- DGMP + H2O -> Deoxyguanosine + Phosphate in the cytosol. 5'-nucleotidase (dGMP) (EC 3.1.3.5, 3.1.3.89), encoded by FOINLA_04343.
- DGTP + H2O -> Deoxyguanosine + Inorganic triphosphate in the cytosol. Nucleoside triphosphate tripolyhydrolase (EC 3.1.5.1), encoded by FOINLA_04226.
- GDP + Glutaredoxin (reduced) -> DGDP + Glutaredoxin (oxidized) + H2O in the cytosol. Ribonucleoside-diphosphate reductase (GDP) (glutaredoxin), encoded by FOINLA_07185 or (FOINLA_01817 and FOINLA_07185) or (FOINLA_04493 and FOINLA_07185) or (FOINLA_07184 and FOINLA_07185) or (FOINLA_04493 and FOINLA_07184 and FOINLA_07185).
- Reduced thioredoxin + UDP -> DUDP + H2O + Oxidized thioredoxin in the cytosol. Ribonucleoside-diphosphate reductase (UDP) (EC 1.17.4.1), encoded by FOINLA_02405 or FOINLA_02599 or FOINLA_04431 or FOINLA_07183 or FOINLA_07185 or (FOINLA_07184 and FOINLA_07185).
- Glutaredoxin (reduced) + UDP -> DUDP + Glutaredoxin (oxidized) + H2O in the cytosol. Ribonucleoside-diphosphate reductase (UDP) (glutaredoxin), encoded by FOINLA_07185 or (FOINLA_01817 and FOINLA_07185) or (FOINLA_04493 and FOINLA_07185) or (FOINLA_07184 and FOINLA_07185) or (FOINLA_04493 and FOINLA_07184 and FOINLA_07185).
- ATP + Reduced thioredoxin -> DATP + H2O + Oxidized thioredoxin in the cytosol. Ribonucleoside triphosphate reductase  ATP (EC 1.17.4.2), encoded by FOINLA_07183.
- GTP + Reduced thioredoxin -> DGTP + H2O + Oxidized thioredoxin in the cytosol. Ribonucleoside triphosphate reductase  GTP (EC 1.17.4.2), encoded by FOINLA_07183.

Genes: FOINLA_04343, FOINLA_00430, FOINLA_02655, FOINLA_03392, FOINLA_05380, FOINLA_06114, FOINLA_06373, FOINLA_04057, FOINLA_00311, FOINLA_00561, FOINLA_00712, FOINLA_01124, FOINLA_01153, FOINLA_01448, FOINLA_02232, FOINLA_03313, FOINLA_04717, FOINLA_04931, FOINLA_05501, FOINLA_02689, FOINLA_01822, FOINLA_03618, FOINLA_04941, FOINLA_05341, FOINLA_05326, FOINLA_06375, FOINLA_03710, FOINLA_06511, FOINLA_02146, FOINLA_02383, FOINLA_07036, FOINLA_02650, FOINLA_02791, FOINLA_01239, FOINLA_03106, FOINLA_03808, FOINLA_00082, FOINLA_01683, FOINLA_01684, FOINLA_02024, FOINLA_02064, FOINLA_02604, FOINLA_03550, FOINLA_03592, FOINLA_03972, FOINLA_04344, FOINLA_04563, FOINLA_04580, FOINLA_05056, FOINLA_05438, FOINLA_06076, FOINLA_06171, FOINLA_06497, FOINLA_04372, FOINLA_05370, FOINLA_02652, FOINLA_02923, FOINLA_03854, FOINLA_04289, FOINLA_04444, FOINLA_07266, FOINLA_02945, FOINLA_04165, FOINLA_05008, FOINLA_05400, FOINLA_06403, FOINLA_06628, FOINLA_01850, FOINLA_04326, FOINLA_00439, FOINLA_01390, FOINLA_01392, FOINLA_04466, FOINLA_01391, FOINLA_05395, FOINLA_06396, FOINLA_06395, FOINLA_03009, FOINLA_06372, FOINLA_03826, FOINLA_02378, FOINLA_03030, FOINLA_00878, FOINLA_00438, FOINLA_02101, FOINLA_02766, FOINLA_04033, FOINLA_04163, FOINLA_00521, FOINLA_02966, FOINLA_04019, FOINLA_04891, FOINLA_02968, FOINLA_03768, FOINLA_04164, FOINLA_03194, FOINLA_04226, FOINLA_03056, FOINLA_03383, FOINLA_03654, FOINLA_02651, FOINLA_03450, FOINLA_02405, FOINLA_02599, FOINLA_04431, FOINLA_07183, FOINLA_07185, FOINLA_07184, FOINLA_01817, FOINLA_04493, FOINLA_05034, FOINLA_04201, FOINLA_02654, FOINLA_01741